Triacylglycerol metabolism TG(12:0/15:0/15:1(9Z)) (PW007624)

Organism: Saccharomyces cerevisiae S288C
Source: YMDB

Proteins:
Diacylglycerol O-acyltransferase 1 (DGA1, YOR245C, Q08650); Probable 1-acyl-sn-glycerol-3-phosphate acyltransferase (SLC1, YDL052C, P33333); Glycerol-3-phosphate O-acyltransferase 1 (GPT1, YBL011W, P32784); Glycerol-3-phosphate O-acyltransferase 2 (GPT2, YKR067W, P36148); Lysophospholipid acyltransferase (ALE1, YOR175C, Q08548); CTP-dependent diacylglycerol kinase 1 (DGK1, YOR311C, Q12382); Sterol esterase TGL1 (TGL1, YKL140W, P34163); Lipase 2 (TGL2, YDR058C, P54857); Lipase 3 (TGL3, YMR313C, P40308); Lipase 5 (TGL5, YOR081C, Q12043); Lipase 4 (TGL4, YKR089C, P36165); Monoglyceride lipase (YJU3, YKL094W, P28321); Phosphatidic acid phosphohydrolase 1 (PAH1, YMR165C, P32567); Lysophosphatidic acid:oleoyl-CoA acyltransferase 1 (LOA1, YPR139C, Q06508)

Metabolites:
Coenzyme A; CDP; Palmitic acid; Glycerol 3-phosphate; Cytidine triphosphate; Glycerol; cerotic acid; hydron; water; phosphate; PA(16:0/16:1(9Z)); DG(12:0/15:1(9Z)/0:0); LPA(12:0/0:0); MG(15:0/0:0/0:0); PA(12:0/15:1(9Z)); TG(12:0/15:0/15:1(9Z))

Reactions of these enzymes among the pathway's metabolites:
1. DG(12:0/15:1(9Z)/0:0) + Cytidine triphosphate => PA(12:0/15:1(9Z)) + Hydrogen Ion + CDP; enzyme: CTP-dependent diacylglycerol kinase 1 (DGK1)
2. PA(12:0/15:1(9Z)) + Water => DG(12:0/15:1(9Z)/0:0) + Phosphate; enzyme: Phosphatidic acid phosphohydrolase 1 (PAH1)
3. DG(12:0/15:1(9Z)/0:0) + water => hydron + Palmitic acid + MG(15:0/0:0/0:0); enzyme: Lipase 3 (TGL3)
4. MG(15:0/0:0/0:0) + water => Palmitic acid + hydron + Glycerol; enzyme: Monoglyceride lipase (YJU3)